Flavobacterium_sp_A33_bc77_testmultiplegenomes (TheMEMOLab/SalmonMicrobialGenomeAtlas_SMGA): beta-Alanine metabolism
Organism: an organism or community that the file does not name
3 reactions and 4 genes.
The model file names no subsystems; reactions are grouped by the subsystem or pathway that their identifiers have in BiGG, VMH, KEGG or MetaCyc, so a group may be only a fragment of its pathway.

reaction | equation | compartment | EC | gene rule | PMID
L aspartate 1 carboxy lyase beta alanine forming | H+ + L-Aspartate -> CO2 + Beta-Alanine | cytosol | 4.1.1.11, 4.1.1.15 | Flavobacterium_sp._A33_bc77__testmultiplegenomes.RAST.CDS.2728 | -
3 aminopropanal NAD plus oxidoreductase | 2 H+ + NADH + Beta-Alanine <-> H2O + NAD+ + Beta-Aminopropion aldehyde | cytosol | 1.2.1.-, 1.2.1.19, 1.2.1.3 | Flavobacterium_sp._A33_bc77__testmultiplegenomes.RAST.CDS.1037 or Flavobacterium_sp._A33_bc77__testmultiplegenomes.RAST.CDS.776 | -
Pantoate beta alanine ligase AMP forming | ATP + Beta-Alanine + pant_R -> 2 H+ + Diphosphate + AMP + pnto_R | cytosol | 6.3.2.1 | Flavobacterium_sp._A33_bc77__testmultiplegenomes.RAST.CDS.2729 | -

Genes: Flavobacterium_sp._A33_bc77__testmultiplegenomes.RAST.CDS.2728, Flavobacterium_sp._A33_bc77__testmultiplegenomes.RAST.CDS.1037, Flavobacterium_sp._A33_bc77__testmultiplegenomes.RAST.CDS.776, Flavobacterium_sp._A33_bc77__testmultiplegenomes.RAST.CDS.2729